Pyrimidine metabolism in an organism or community that the file does not name
Subsystem of XR_LR (itsamit/BovineGut), a genome-scale metabolic model of an organism or community that the file does not name. It holds 79 reactions and 72 genes.
The model file names no subsystems; reactions are grouped by the subsystem or pathway that their identifiers have in BiGG, VMH, KEGG or MetaCyc, so a group may be only a fragment of its pathway.

1. ATP:CMP phosphotransferase, EC 2.7.4.14, 2.7.4.25
   CMP + ATP + H+ <=> CDP + ADP  (c0lr)
   Genes: fig|6666666.1104740.peg.860

2. 2'-Deoxycytidine diphosphate:oxidized-thioredoxin 2'-oxidoreductase, EC 1.17.4.1
   CDP + trdrd => H2O + dCDP + trdox  (c0lr)
   Genes: (fig|6666666.1104740.peg.996) and (fig|6666666.1104740.peg.995 or fig|6666666.1104740.peg.994) and (fig|6666666.1104740.peg.997)

3. ATP dCMP phosphotransferase, EC 2.7.4.14, 2.7.4.25
   dCMP + ATP + H+ <=> dCDP + ADP  (c0lr)
   Genes: fig|6666666.1104740.peg.860

4. NADPH oxidized thioredoxin oxidoreductase, EC 1.6.4.5, 1.8.1.9
   NADPH + H+ + trdox <=> NADP + trdrd  (c0lr)
   Genes: fig|6666666.1104740.peg.1762 or fig|6666666.1104740.peg.11

5. 2 Deoxyuridine 5 triphosphate oxydized thioredoxin 2 oxidoreductase, EC 1.17.4.2
   trdrd + CTP => dCTP + trdox + H2O  (c0lr)
   Genes: fig|6666666.1104740.peg.1937

6. 2 Deoxyuridine 5 triphosphate oxydized thioredoxin 2 oxidoreductase, EC 1.17.4.2
   UTP + trdrd => dUTP + H2O + trdox  (c0lr)
   Genes: fig|6666666.1104740.peg.1937

7. dUTP nucleotidohydrolase, EC 3.6.1.19, 3.6.1.23
   H2O + dUTP => PPi + 2 H+ + dUMP  (c0lr)
   Genes: fig|6666666.1104740.peg.514 or fig|6666666.1104740.peg.1622

8. ATP:deoxyuridine 5'-phosphotransferase, EC 2.7.1.21
   Deoxyuridine + ATP <=> ADP + H+ + dUMP  (c0lr)
   Genes: fig|6666666.1104740.peg.1411

9. ATP dUMP phosphotransferase, EC 2.7.4.4, 2.7.4.9
   ATP + H+ + dUMP <=> dUDP + ADP  (c0lr)
   Genes: fig|6666666.1104740.peg.1237 or fig|6666666.1104740.peg.900

10. 5,10-Methylenetetrahydrofolate:dUMP C-methyltransferase, EC 2.1.1.45
   5-10-Methylenetetrahydrofolate + dUMP => dTMP + Dihydrofolate  (c0lr)
   Genes: fig|6666666.1104740.peg.1173

11. ATP:thymidine 5'-phosphotransferase, EC 2.7.1.21
   Thymidine + ATP <=> dTMP + ADP + H+  (c0lr)
   Genes: fig|6666666.1104740.peg.1411

12. ATP:dTMP phosphotransferase, EC 2.7.4.12, 2.7.4.13, 2.7.4.9
   ATP + H+ + dTMP <=> ADP + dTDP  (c0lr)
   Genes: fig|6666666.1104740.peg.2112

13. 2 Deoxyuridine 5 diphosphate oxidized thioredoxin 2 oxidoreductase, EC 1.17.4.1
   UDP + trdrd => H2O + dUDP + trdox  (c0lr)
   Genes: (fig|6666666.1104740.peg.997) and (fig|6666666.1104740.peg.995 or fig|6666666.1104740.peg.994) and (fig|6666666.1104740.peg.996)

14. Cytosine aminohydrolase, EC 3.5.4.1
   Cytosine + H2O + H+ => Uracil + NH3  (c0lr)
   Genes: fig|6666666.1104740.peg.567

15. 5,6-Dihydrouracil:NAD+ oxidoreductase, EC 1.3.1.1
   Hydrouracil + NAD <=> NADH + H+ + Uracil  (c0lr)
   Genes: fig|6666666.1104740.peg.1747

16. UMP diphosphate phospho alpha D ribosyltransferase, EC 2.4.2.9
   Uracil + PRPP => PPi + H+ + UMP  (c0lr)
   Genes: (fig|6666666.1104740.peg.1407) and (fig|6666666.1104740.peg.1304)

17. GTP:uridine 5'-phosphotransferase, EC 2.7.1.48
   Uridine + GTP <=> GDP + H+ + UMP  (c0lr)
   Genes: fig|6666666.1104740.peg.850

18. ATP UMP phosphotransferase, EC 2.7.4.14, 2.7.4.22, 2.7.4.4
   ATP + H+ + UMP <=> ADP + UDP  (c0lr)
   Genes: fig|6666666.1104740.peg.1237 or fig|6666666.1104740.peg.1587 or fig|6666666.1104740.peg.900

19. ATP:uridine 5'-phosphotransferase, EC 2.7.1.48
   ATP + Uridine <=> ADP + H+ + UMP  (c0lr)
   Genes: fig|6666666.1104740.peg.850

20. ITP:uridine 5'-phosphotransferase, EC 2.7.1.48
   ITP + Uridine <=> H+ + IDP + UMP  (c0lr)
   Genes: fig|6666666.1104740.peg.850

21. ITP:cytidine 5'-phosphotransferase, EC 2.7.1.48
   Cytidine + ITP <=> CMP + H+ + IDP  (c0lr)
   Genes: fig|6666666.1104740.peg.860

22. Uridine 5'-monophosphate phosphohydrolase, EC 3.1.3.5
   H2O + UMP <=> Phosphate + Uridine  (c0lr)

23. dCMP aminohydrolase, EC 3.5.4.12
   H2O + H+ + dCMP => dUMP + NH3  (c0lr)
   Genes: fig|6666666.1104740.peg.1816

24. (S)-Dihydroorotate amidohydrolase, EC 3.5.2.3
   S-Dihydroorotate + H2O <=> N-Carbamoyl-L-aspartate + H+  (c0lr)
   Genes: fig|6666666.1104740.peg.1306

25. GTP:cytidine 5'-phosphotransferase, EC 2.7.1.-, 2.7.1.48
   GTP + Cytidine <=> GDP + CMP + H+  (c0lr)
   Genes: fig|6666666.1104740.peg.850

26. UTP L glutamine amido ligase ADP forming, EC 6.3.4.2
   H2O + ATP + L-Glutamine + UTP => ADP + Phosphate + L-Glutamate + CTP + 2 H+  (c0lr)
   Genes: fig|6666666.1104740.peg.1213 or fig|6666666.1104740.peg.2128

27. UTP:ammonia ligase(ADP-forming), EC 6.3.4.2
   ATP + NH3 + UTP <=> ADP + Phosphate + CTP + 2 H+  (c0lr)
   Genes: fig|6666666.1104740.peg.1213 or fig|6666666.1104740.peg.2128

28. 5-Methylcytosine aminohydrolase, EC 3.5.4.1
   5-Methylcytosine + H2O + H+ => Thymine + NH3  (c0lr)
   Genes: fig|6666666.1104740.peg.567

29. 5,6-Dihydrothymine:NAD+ oxidoreductase, EC 1.3.1.1
   Dihydrothymine + NAD <=> NADH + H+ + Thymine  (c0lr)
   Genes: fig|6666666.1104740.peg.1747

30. hydrogen carbonate L glutamine amido ligase ADP forming carbamate phosphorylating, EC 6.3.5.5
   H2O + 2 ATP + L-Glutamine + H2CO3 => 2 ADP + Phosphate + L-Glutamate + 2 H+ + Carbamoylphosphate  (c0lr)
   Genes: (fig|6666666.1104740.peg.1307) and (fig|6666666.1104740.peg.1308)

31. Carbamoyl-phosphate:L-aspartate carbamoyltransferase, EC 2.1.3.2
   L-Aspartate + Carbamoylphosphate => Phosphate + H+ + N-Carbamoyl-L-aspartate  (c0lr)
   Genes: fig|6666666.1104740.peg.1305

32. ATP:cytidine 5'-phosphotransferase, EC 2.7.1.-, 2.7.1.213, 2.7.1.48
   ATP + Cytidine <=> ADP + CMP + H+  (c0lr)
   Genes: fig|6666666.1104740.peg.850

33. UTP:cytidine 5'-phosphotransferase, EC 2.7.1.48
   UTP + Cytidine <=> UDP + CMP + H+  (c0lr)
   Genes: fig|6666666.1104740.peg.850

34. Deoxycytidine aminohydrolase, EC 3.5.4.14, 3.5.4.5
   Deoxycytidine + H2O + H+ => NH3 + Deoxyuridine  (c0lr)
   Genes: fig|6666666.1104740.peg.121

35. Cytidine aminohydrolase, EC 3.5.4.5
   H2O + H+ + Cytidine => NH3 + Uridine  (c0lr)
   Genes: fig|6666666.1104740.peg.121

36. Fumarate dependent DHORD, EC 1.3.98.1
   Fumarate + S-Dihydroorotate <=> Succinate + Orotate  (c0lr)

37. Orotidine 5 phosphate diphosphate phospho alpha D ribosyl transferase, EC 2.4.2.10
   Orotate + PRPP => PPi + H+ + Orotidylic acid  (c0lr)
   Genes: fig|6666666.1104740.peg.1311 or fig|6666666.1104740.peg.1013

38. orotidine 5 phosphate carboxy lyase UMP forming, EC 4.1.1.23
   Orotidylic acid + H+ => UMP + CO2  (c0lr)
   Genes: fig|6666666.1104740.peg.1310

39. ATP:CMP phosphotransferase, EC 2.7.4.14, 2.7.4.25
   ATP + CMP + H+ <=> ADP + CDP  (c0pr)
   Genes: fig|6666666.670881.peg.1924 or fig|6666666.670881.peg.854 or fig|6666666.670881.peg.171 or fig|6666666.670881.peg.2546 or fig|6666666.670881.peg.614

40. ATP dCMP phosphotransferase, EC 2.7.4.14, 2.7.4.25
   dCMP + ATP + H+ <=> dCDP + ADP  (c0pr)
   Genes: fig|6666666.670881.peg.854 or fig|6666666.670881.peg.1924 or fig|6666666.670881.peg.614 or fig|6666666.670881.peg.171 or fig|6666666.670881.peg.2546

41. 2'-Deoxycytidine 5'-monophosphate phosphohydrolase, EC 3.1.3.-, 3.1.3.5
   H2O + dCMP => Deoxycytidine + Phosphate  (c0pr)
   Genes: fig|6666666.670881.peg.1755 or fig|6666666.670881.peg.1379 or fig|6666666.670881.peg.2023 or fig|6666666.670881.peg.2024

42. Deoxycytidine aminohydrolase, EC 3.5.4.14, 3.5.4.5
   H2O + H+ + Deoxycytidine => NH3 + Deoxyuridine  (c0pr)
   Genes: fig|6666666.670881.peg.1030 or fig|6666666.670881.peg.1218

43. ATP:deoxyuridine 5'-phosphotransferase, EC 2.7.1.21
   ATP + Deoxyuridine <=> ADP + H+ + dUMP  (c0pr)
   Genes: fig|6666666.670881.peg.1967

44. dCTP aminohydrolase (dUMP-forming), EC 3.5.4.30
   2 H2O + dCTP <=> PPi + NH3 + H+ + dUMP  (c0pr)
   Genes: fig|6666666.670881.peg.1030

45. ATP dUMP phosphotransferase, EC 2.7.4.4, 2.7.4.9
   ATP + H+ + dUMP <=> dUDP + ADP  (c0pr)
   Genes: fig|6666666.670881.peg.1994 or fig|6666666.670881.peg.2665

46. 2 Deoxyuridine 5 monophosphate phosphohydrolase, EC 3.1.3.5
   H2O + dUMP => Phosphate + Deoxyuridine  (c0pr)
   Genes: fig|6666666.670881.peg.2024 or fig|6666666.670881.peg.2023 or fig|6666666.670881.peg.1379 or fig|6666666.670881.peg.1755

47. deoxyuridine:orthophosphate 2-deoxy-D-ribosyltransferase, EC 2.4.2.1, 2.4.2.23, 2.4.2.3
   Phosphate + Deoxyuridine <=> Uracil + deoxyribose-1-phosphate  (c0pr)
   Genes: fig|6666666.670881.peg.2109 or fig|6666666.670881.peg.718 or fig|6666666.670881.peg.310

48. UMP diphosphate phospho alpha D ribosyltransferase, EC 2.4.2.9
   Uracil + PRPP => PPi + H+ + UMP  (c0pr)
   Genes: fig|6666666.670881.peg.2380 and unknown gene

49. Uridine 5'-monophosphate phosphohydrolase, EC 3.1.3.5
   H2O + UMP => Uridine + Phosphate  (c0pr)
   Genes: fig|6666666.670881.peg.1755 or fig|6666666.670881.peg.1379 or fig|6666666.670881.peg.2023 or fig|6666666.670881.peg.2024

50. GTP:uridine 5'-phosphotransferase, EC 2.7.1.48
   GTP + Uridine <=> GDP + H+ + UMP  (c0pr)
   Genes: fig|6666666.670881.peg.1412

51. ATP UMP phosphotransferase, EC 2.7.4.14, 2.7.4.22, 2.7.4.4
   ATP + H+ + UMP <=> ADP + UDP  (c0pr)
   Genes: fig|6666666.670881.peg.1994 or fig|6666666.670881.peg.3003 or fig|6666666.670881.peg.2665

52. ATP:uridine 5'-phosphotransferase, EC 2.7.1.48
   ATP + Uridine <=> ADP + H+ + UMP  (c0pr)
   Genes: fig|6666666.670881.peg.1412

53. ITP:uridine 5'-phosphotransferase, EC 2.7.1.48
   ITP + Uridine <=> H+ + IDP + UMP  (c0pr)
   Genes: fig|6666666.670881.peg.1412

54. ITP:cytidine 5'-phosphotransferase, EC 2.7.1.48
   ITP + Cytidine <=> CMP + H+ + IDP  (c0pr)
   Genes: fig|6666666.670881.peg.171 or fig|6666666.670881.peg.2546 or fig|6666666.670881.peg.614 or fig|6666666.670881.peg.1924 or fig|6666666.670881.peg.854

55. 5,10-Methylenetetrahydrofolate:dUMP C-methyltransferase, EC 2.1.1.45
   5-10-Methylenetetrahydrofolate + dUMP => dTMP + Dihydrofolate  (c0pr)
   Genes: fig|6666666.670881.peg.1347

56. Thymidylate 5'-phosphohydrolase, EC 3.1.3.35, 3.1.3.5
   dTMP + H2O => Phosphate + Thymidine  (c0pr)
   Genes: fig|6666666.670881.peg.2024 or fig|6666666.670881.peg.1755 or fig|6666666.670881.peg.1379 or fig|6666666.670881.peg.2023

57. ATP:thymidine 5'-phosphotransferase, EC 2.7.1.21
   ATP + Thymidine <=> ADP + H+ + dTMP  (c0pr)
   Genes: fig|6666666.670881.peg.1967

58. ATP:dTMP phosphotransferase, EC 2.7.4.12, 2.7.4.13, 2.7.4.9
   dTMP + H+ + ATP => ADP + dTDP  (c0pr)
   Genes: unknown gene

59. 5 10 Methylenetetrahydrofolate deoxycytidylate 5 hydroxymethyltransferase, EC 2.1.2.8
   H2O + 5-10-Methylenetetrahydrofolate + dCMP <=> Tetrahydrofolate + 5-Hydroxymethyldeoxycytidylate  (c0pr)
   Genes: fig|6666666.670881.peg.2317

60. dCMP aminohydrolase, EC 3.5.4.12
   H2O + H+ + dCMP => dUMP + NH3  (c0pr)
   Genes: fig|6666666.670881.peg.192

61. (S)-Dihydroorotate amidohydrolase, EC 3.5.2.3
   S-Dihydroorotate + H2O <=> N-Carbamoyl-L-aspartate + H+  (c0pr)
   Genes: fig|6666666.670881.peg.1703

62. 2',3'-Cyclic CMP 3'-nucleotidohydrolase, EC 3.1.4.16
   2',3'-Cyclic CMP + H2O => 3'-CMP + H+  (c0pr)
   Genes: fig|6666666.670881.peg.1379

63. Cytidine-5'-monophosphate phosphohydrolase, EC 3.1.3.5, 3.1.3.91
   H2O + CMP => Phosphate + Cytidine  (c0pr)
   Genes: fig|6666666.670881.peg.2024 or fig|6666666.670881.peg.2023 or fig|6666666.670881.peg.1379 or fig|6666666.670881.peg.1755

64. GTP:cytidine 5'-phosphotransferase, EC 2.7.1.-, 2.7.1.48
   GTP + Cytidine <=> GDP + CMP + H+  (c0pr)
   Genes: fig|6666666.670881.peg.1412

65. ATP:cytidine 5'-phosphotransferase, EC 2.7.1.-, 2.7.1.213, 2.7.1.48
   ATP + Cytidine <=> ADP + CMP + H+  (c0pr)
   Genes: fig|6666666.670881.peg.1412

66. UTP:cytidine 5'-phosphotransferase, EC 2.7.1.48
   UTP + Cytidine <=> UDP + CMP + H+  (c0pr)
   Genes: fig|6666666.670881.peg.1412

67. Cytidine aminohydrolase, EC 3.5.4.5
   H2O + H+ + Cytidine => NH3 + Uridine  (c0pr)
   Genes: fig|6666666.670881.peg.1030 or fig|6666666.670881.peg.1218

68. 2',3'-Cyclic UMP 3'-nucleotidohydrolase, EC 3.1.4.16
   2',3'-Cyclic UMP + H2O => 3'-UMP + H+  (c0pr)
   Genes: fig|6666666.670881.peg.1379

69. UTP L glutamine amido ligase ADP forming, EC 6.3.4.2
   H2O + ATP + L-Glutamine + UTP => ADP + Phosphate + L-Glutamate + CTP + 2 H+  (c0pr)
   Genes: fig|6666666.670881.peg.2076 or fig|6666666.670881.peg.2306

70. 2 Deoxyuridine 5 triphosphate oxydized thioredoxin 2 oxidoreductase, EC 1.17.4.2
   trdrd + CTP => dCTP + trdox + H2O  (c0pr)
   Genes: fig|6666666.670881.peg.2985 or fig|6666666.670881.peg.1437

71. NADPH oxidized thioredoxin oxidoreductase, EC 1.6.4.5, 1.8.1.9
   NADPH + H+ + trdox <=> NADP + trdrd  (c0pr)
   Genes: fig|6666666.670881.peg.1417

72. 2 Deoxyuridine 5 triphosphate oxydized thioredoxin 2 oxidoreductase, EC 1.17.4.2
   UTP + trdrd => dUTP + H2O + trdox  (c0pr)
   Genes: fig|6666666.670881.peg.1437 or fig|6666666.670881.peg.2985

73. dUTP nucleotidohydrolase, EC 3.6.1.19, 3.6.1.23
   H2O + dUTP => PPi + 2 H+ + dUMP  (c0pr)
   Genes: fig|6666666.670881.peg.3054 or fig|6666666.670881.peg.1929

74. UTP:ammonia ligase(ADP-forming), EC 6.3.4.2
   ATP + NH3 + UTP <=> ADP + Phosphate + CTP + 2 H+  (c0pr)
   Genes: fig|6666666.670881.peg.2076 or fig|6666666.670881.peg.2306

75. hydrogen carbonate L glutamine amido ligase ADP forming carbamate phosphorylating, EC 6.3.5.5
   H2CO3 + H2O + 2 ATP + L-Glutamine => 2 ADP + Phosphate + L-Glutamate + 2 H+ + Carbamoylphosphate  (c0pr)
   Genes: (fig|6666666.670881.peg.922 or fig|6666666.670881.peg.1085) and fig|6666666.670881.peg.923

76. Carbamoyl-phosphate:L-aspartate carbamoyltransferase, EC 2.1.3.2
   L-Aspartate + Carbamoylphosphate => Phosphate + H+ + N-Carbamoyl-L-aspartate  (c0pr)
   Genes: fig|6666666.670881.peg.652 or fig|6666666.670881.peg.651

77. S dihydroorotate NAD plus oxidoreductase, EC 1.3.1.14, 1.3.3.2
   S-Dihydroorotate + NAD => NADH + H+ + Orotate  (c0pr)
   Genes: unknown gene

78. Orotidine 5 phosphate diphosphate phospho alpha D ribosyl transferase, EC 2.4.2.10
   Orotate + PRPP => PPi + H+ + Orotidylic acid  (c0pr)
   Genes: fig|6666666.670881.peg.2505 or fig|6666666.670881.peg.568 or fig|6666666.670881.peg.2077

79. orotidine 5 phosphate carboxy lyase UMP forming, EC 4.1.1.23
   Orotidylic acid + H+ => UMP + CO2  (c0pr)
   Genes: fig|6666666.670881.peg.732

Genes: fig|6666666.1104740.peg.860, fig|6666666.1104740.peg.1937, fig|6666666.1104740.peg.1310, fig|6666666.1104740.peg.567, fig|6666666.1104740.peg.1816, fig|6666666.1104740.peg.1311, fig|6666666.1104740.peg.1013, fig|6666666.1104740.peg.1306, fig|6666666.1104740.peg.850, fig|6666666.1104740.peg.1411, fig|6666666.1104740.peg.1747, fig|6666666.1104740.peg.1407, fig|6666666.1104740.peg.1304, fig|6666666.1104740.peg.1213, fig|6666666.1104740.peg.2128, fig|6666666.1104740.peg.1305, fig|6666666.1104740.peg.1307, fig|6666666.1104740.peg.1308, fig|6666666.1104740.peg.1237, fig|6666666.1104740.peg.900, fig|6666666.1104740.peg.121, fig|6666666.1104740.peg.996, fig|6666666.1104740.peg.995, fig|6666666.1104740.peg.994, fig|6666666.1104740.peg.997, fig|6666666.1104740.peg.1587, fig|6666666.1104740.peg.514, fig|6666666.1104740.peg.1622, fig|6666666.1104740.peg.2112, fig|6666666.1104740.peg.1762, fig|6666666.1104740.peg.11, fig|6666666.1104740.peg.1173, fig|6666666.670881.peg.1924, fig|6666666.670881.peg.854, fig|6666666.670881.peg.171, fig|6666666.670881.peg.2546, fig|6666666.670881.peg.614, fig|6666666.670881.peg.1755, fig|6666666.670881.peg.1379, fig|6666666.670881.peg.2023, fig|6666666.670881.peg.2024, fig|6666666.670881.peg.2985, fig|6666666.670881.peg.1437, fig|6666666.670881.peg.732, fig|6666666.670881.peg.2317, fig|6666666.670881.peg.192, fig|6666666.670881.peg.2505, fig|6666666.670881.peg.568, fig|6666666.670881.peg.2077, fig|6666666.670881.peg.1703, fig|6666666.670881.peg.1412, fig|6666666.670881.peg.1967, fig|6666666.670881.peg.2380, fig|6666666.670881.peg.2076, fig|6666666.670881.peg.2306, fig|6666666.670881.peg.652, fig|6666666.670881.peg.651, fig|6666666.670881.peg.922, fig|6666666.670881.peg.1085, fig|6666666.670881.peg.923, fig|6666666.670881.peg.1030, fig|6666666.670881.peg.1994, fig|6666666.670881.peg.2665, fig|6666666.670881.peg.1218, fig|6666666.670881.peg.3003, fig|6666666.670881.peg.2109, fig|6666666.670881.peg.718, fig|6666666.670881.peg.310, fig|6666666.670881.peg.3054, fig|6666666.670881.peg.1929, fig|6666666.670881.peg.1417, fig|6666666.670881.peg.1347